Metabolic pathways - Mycolicibacterium psychrotolerans (part 3 of 9)
KEGG pathway mpsc01100
Organism: Mycolicibacterium psychrotolerans (Prokaryotes > Bacteria > Actinomycetota > Mycolicibacterium)
Projected from a reference pathway through KEGG orthologs, so not all of it need apply to this organism.

Lycopene biosynthesis, geranylgeranyl-PP => lycopene (module M00097, complete in this genome):
5. 9,15,9'-tricis-zeta-Carotene <=> 9,9'-dicis-zeta-Carotene. Reaction R09655. No gene is listed for this step.
6. 9,9'-dicis-zeta-Carotene <=> 7,9,9'-tricis-Neurosporene. Reaction R09656. No gene is listed for this step.
7. 7,9,9'-tricis-Neurosporene <=> 7,9,7',9'-tetracis-Lycopene. Reaction R09658. No gene is listed for this step.
8. 7,9,7',9'-tetracis-Lycopene <=> Lycopene. Reaction R07512. No gene is listed for this step.
9. From the product of step 2: 15-cis-Phytoene <=> all-trans-Phytofluene. 15-cis-Phytoene + Acceptor <=> all-trans-Phytofluene + Reduced acceptor (R09692, EC 1.3.99.28, 1.3.99.29, 1.3.99.31). Catalysed by phytoene desaturase: MPSYJ_51570.
10. all-trans-Phytofluene <=> all-trans-zeta-Carotene. all-trans-Phytofluene + Acceptor <=> all-trans-zeta-Carotene + Reduced acceptor (R04787, EC 1.3.99.28, 1.3.99.29, 1.3.99.31). Catalysed by phytoene desaturase: MPSYJ_51570.
11. all-trans-zeta-Carotene <=> all-trans-Neurosporene. all-trans-zeta-Carotene + Reduced acceptor + Oxygen <=> all-trans-Neurosporene + 2 H2O + Acceptor (R04798, EC 1.3.99.26, 1.3.99.28, 1.3.99.31). Catalysed by phytoene desaturase: MPSYJ_51570.
12. all-trans-Neurosporene <=> Lycopene. all-trans-Neurosporene + Reduced acceptor + Oxygen <=> Lycopene + Acceptor + 2 H2O (R04800, EC 1.3.99.26, 1.3.99.31). Catalysed by phytoene desaturase: MPSYJ_51570.

Pyrimidine deoxyribonucleotide biosynthesis, UDP => dTTP (module M00938, complete in this genome):
1. UDP <=> dUDP. Reaction R02018 (nrdZ, nrdE, nrdB, nrdF2), as in step 7 of module M00053.
2. dUDP <=> dUTP. Reaction R02331 (ndk), as in step 8 of module M00053.
3. dUTP <=> dUMP. dUTP + H2O <=> dUMP + Diphosphate (R02100, EC 3.6.1.23). Catalysed by dUTP diphosphatase: dut (MPSYJ_42160).
4. dUMP <=> dTMP. 5,10-Methylenetetrahydrofolate + dUMP + NADPH + H+ <=> Tetrahydrofolate + dTMP + NADP+ (R06613, EC 2.1.1.148). Catalysed by thymidylate synthase (FAD): thyX (MPSYJ_42990).
5. dTMP <=> dTDP. ATP + dTMP <=> ADP + dTDP (R02094, EC 2.7.4.9). Catalysed by dTMP kinase: tmk (MPSYJ_49510).
6. dTDP <=> dTTP. ATP + dTDP <=> ADP + dTTP (R02093, EC 2.7.4.6). Catalysed by nucleoside-diphosphate kinase: ndk.

Adenine ribonucleotide degradation, AMP => Urate (module M00958, complete in this genome):
1. AMP <=> IMP. Reaction R00181. No gene is listed for this step.
2. IMP <=> Inosine. IMP + H2O <=> Inosine + Orthophosphate (R01126, EC 3.1.3.5). Catalysed by 5'-nucleotidase: MPSYJ_44720.
3. From the substrate of step 1: AMP <=> Adenosine. AMP + H2O <=> Adenosine + Orthophosphate (R00183, EC 3.1.3.5). Catalysed by 5'-nucleotidase: MPSYJ_44720.
4. Adenosine <=> Inosine. Adenosine + H2O <=> Inosine + Ammonia (R01560, EC 3.5.4.4). Catalysed by adenosine deaminase: add (MPSYJ_51410); purine-nucleoside/S-methyl-5'-thioadenosine phosphorylase / adenosine deaminase: MPSYJ_31420.
5. Inosine <=> Hypoxanthine. Inosine + Orthophosphate <=> Hypoxanthine + alpha-D-Ribose 1-phosphate (R01863, EC 2.4.2.1). Catalysed by purine-nucleoside phosphorylase: punA (MPSYJ_51080); purine-nucleoside/S-methyl-5'-thioadenosine phosphorylase / adenosine deaminase: MPSYJ_31420.
6. Hypoxanthine <=> Xanthine. Hypoxanthine + NAD+ + H2O <=> Xanthine + NADH + H+ (R01768, EC 1.17.1.4). Catalysed by xanthine dehydrogenase YagR molybdenum-binding subunit: MPSYJ_04780, MPSYJ_45870; xanthine dehydrogenase YagS FAD-binding subunit: MPSYJ_04770, MPSYJ_45850; xanthine dehydrogenase YagT iron-sulfur-binding subunit: MPSYJ_04760, MPSYJ_45860.
7. Xanthine <=> Urate. Xanthine + NAD+ + H2O <=> Urate + NADH + H+ (R02103, EC 1.17.1.4). Catalysed by xanthine dehydrogenase YagR molybdenum-binding subunit: MPSYJ_04780, MPSYJ_45870; xanthine dehydrogenase YagS FAD-binding subunit: MPSYJ_04770, MPSYJ_45850; xanthine dehydrogenase YagT iron-sulfur-binding subunit: MPSYJ_04760, MPSYJ_45860.

Ornithine-ammonia cycle (module M00978, complete in this genome):
1. Ammonia <=> L-Glutamine. ATP + L-Glutamate + Ammonia <=> ADP + Orthophosphate + L-Glutamine (R00253, EC 6.3.1.2). Catalysed by glutamine synthetase: glnT (MPSYJ_14160), glnN (MPSYJ_27860), glnA_1 (MPSYJ_30650), glnA_2 (MPSYJ_30730), glnA3 (MPSYJ_34540), glnA_3 (MPSYJ_35660), MPSYJ_43900, MPSYJ_47840.
2. L-Glutamine <=> Carbamoyl phosphate. 2 ATP + L-Glutamine + HCO3- + H2O <=> 2 ADP + Orthophosphate + L-Glutamate + Carbamoyl phosphate (R00575, EC 6.3.5.5). Catalysed by carbamoyl-phosphate synthase large subunit: carB (MPSYJ_40140); carbamoyl-phosphate synthase small subunit: carA (MPSYJ_40150).
3. Carbamoyl phosphate <=> L-Citrulline. Carbamoyl phosphate + L-Ornithine <=> Orthophosphate + L-Citrulline (R01398, EC 2.1.3.3). Catalysed by ornithine carbamoyltransferase: argF (MPSYJ_37850), arcB (MPSYJ_48180).
4. L-Citrulline <=> N-(L-Arginino)succinate. ATP + L-Citrulline + L-Aspartate <=> AMP + Diphosphate + N-(L-Arginino)succinate (R01954, EC 6.3.4.5). Catalysed by argininosuccinate synthase: argG (MPSYJ_37830).
5. N-(L-Arginino)succinate <=> L-Arginine. N-(L-Arginino)succinate <=> Fumarate + L-Arginine (R01086, EC 4.3.2.1). Catalysed by argininosuccinate lyase: argH (MPSYJ_37820).
6. L-Arginine <=> CO2 + Ammonia. L-Arginine + 2 H2O <=> L-Ornithine + CO2 + 2 Ammonia (R13308, EC 3.5.3.27). Catalysed by arginine dihydrolase: MPSYJ_53930.

Mycolic acid biosynthesis, meromycolic acid + alpha-carboxyacyl-CoA + trehalose => TMM => TDM/mAGP/GMM (module M00887, complete in this genome):
1. Very-long-chain acyl-CoA <=> Very-long-chain alpha-carboxyacyl-CoA. ATP + Very-long-chain acyl-CoA + HCO3- <=> ADP + Orthophosphate + Very-long-chain alpha-carboxyacyl-CoA (R13256, EC 6.4.1.-). Catalysed by acetyl-CoA/propionyl-CoA/long-chain acyl-CoA carboxylase, biotin carboxylase, biotin carboxyl carrier protein: MPSYJ_50550; long-chain acyl-CoA carboxylase carboxyl transferase subunit: MPSYJ_12400; propionyl-CoA/long-chain acyl-CoA carboxylase carboxyl transferase subunit: MPSYJ_50160; acyl-CoA carboxylase epsilon subunit: MPSYJ_50170.
2. New starting compound: Meromycolic acid <=> Meromycoloyl-[acp Pks13]. ATP + Meromycolic acid + Acyl-carrier protein <=> AMP + Diphosphate + Meromycoloyl-[acp Pks13] (R13274, EC 6.2.1.-). Catalysed by fatty acyl-AMP ligase FadD32: MPSYJ_12380.
3. Meromycoloyl-[acp Pks13] + Very-long-chain alpha-carboxyacyl-CoA + alpha,alpha-Trehalose <=> Trehalose mycolic-beta-ketoester. Meromycoloyl-[acp] + Very-long-chain alpha-carboxyacyl-CoA + alpha,alpha-Trehalose <=> Trehalose mycolic-beta-ketoester + CoA + CO2 + Acyl-carrier protein (R13275). Catalysed by polyketide synthase 13: MPSYJ_12390.
4. Trehalose mycolic-beta-ketoester <=> Trehalose monomycolate. Trehalose monomycolate + NADP+ <=> Trehalose mycolic-beta-ketoester + NADPH + H+ (R13276). Catalysed by mycolic acid reductase: MPSYJ_27120.
5. Trehalose monomycolate <=> Trehalose dimycolate. 2 Trehalose monomycolate <=> alpha,alpha-Trehalose + Trehalose dimycolate (R13277, EC 2.3.1.122). Catalysed by diacylglycerol O-acyltransferase / trehalose O-mycolyltransferase / mycolyltransferase Ag85: fbpB_1 (MPSYJ_12340), fbpC (MPSYJ_34750), MPSYJ_35870, fbpB_2 (MPSYJ_47400), MPSYJ_54820.
6. From the product of step 4: Trehalose monomycolate <=> mAGP. Trehalose monomycolate + AGP <=> alpha,alpha-Trehalose + mAGP (R13278, EC 2.3.1.-). Catalysed by diacylglycerol O-acyltransferase / trehalose O-mycolyltransferase / mycolyltransferase Ag85: fbpB_1, fbpC, MPSYJ_35870, fbpB_2, MPSYJ_54820.
7. From the product of step 4: Trehalose monomycolate + D-Glucose <=> Glucose monomycolate. Trehalose monomycolate + D-Glucose <=> alpha,alpha-Trehalose + Glucose monomycolate (R13280, EC 2.3.1.-). Catalysed by diacylglycerol O-acyltransferase / trehalose O-mycolyltransferase / mycolyltransferase Ag85: fbpB_1, fbpC, MPSYJ_35870, fbpB_2, MPSYJ_54820.

Ornithine biosynthesis, glutamate => ornithine (module M00028, complete in this genome):
1. L-Glutamate <=> N-Acetyl-L-glutamate. Acetyl-CoA + L-Glutamate <=> CoA + N-Acetyl-L-glutamate (R00259, EC 2.3.1.1). Catalysed by amino-acid N-acetyltransferase: MPSYJ_42900; glutamate N-acetyltransferase / amino-acid N-acetyltransferase: argJ (MPSYJ_37880); N-acetylglutamate synthase: MPSYJ_03440.
2. N-Acetyl-L-glutamate <=> N-Acetyl-L-glutamate 5-phosphate. ATP + N-Acetyl-L-glutamate <=> ADP + N-Acetyl-L-glutamate 5-phosphate (R02649, EC 2.7.2.8). Catalysed by acetylglutamate kinase: argB (MPSYJ_37870).
3. N-Acetyl-L-glutamate 5-phosphate <=> N-Acetyl-L-glutamate 5-semialdehyde. N-Acetyl-L-glutamate 5-semialdehyde + Orthophosphate + NADP+ <=> N-Acetyl-L-glutamate 5-phosphate + NADPH + H+ (R03443, EC 1.2.1.38). Catalysed by N-acetyl-gamma-glutamyl-phosphate reductase: argC (MPSYJ_37890).
4. N-Acetyl-L-glutamate 5-semialdehyde <=> N-Acetylornithine. N-Acetylornithine + 2-Oxoglutarate <=> N-Acetyl-L-glutamate 5-semialdehyde + L-Glutamate (R02283, EC 2.6.1.11). Catalysed by acetylornithine/N-succinyldiaminopimelate aminotransferase: argD.
5. N-Acetylornithine <=> L-Ornithine. N-Acetylornithine + L-Glutamate <=> L-Ornithine + N-Acetyl-L-glutamate (R02282, EC 2.3.1.35). Catalysed by glutamate N-acetyltransferase / amino-acid N-acetyltransferase: argJ.

Guanine ribonucleotide biosynthesis, IMP => GDP,GTP (module M00050, complete in this genome):
1. IMP <=> Xanthosine 5'-phosphate. IMP + NAD+ + H2O <=> Xanthosine 5'-phosphate + NADH + H+ (R01130, EC 1.1.1.205). Catalysed by IMP dehydrogenase: MPSYJ_52270, guaB (MPSYJ_52280).
2. Xanthosine 5'-phosphate <=> GMP. ATP + Xanthosine 5'-phosphate + Ammonia <=> AMP + Diphosphate + GMP (R01230, EC 6.3.5.2). Catalysed by GMP synthase (glutamine-hydrolysing): MPSYJ_34960, guaA (MPSYJ_52250). Alternatively: ATP + Xanthosine 5'-phosphate + L-Glutamine + H2O <=> AMP + Diphosphate + GMP + L-Glutamate (R01231, EC 6.3.5.2). Catalysed by GMP synthase (glutamine-hydrolysing): MPSYJ_34960, guaA.
3. GMP <=> GDP. ATP + GMP <=> ADP + GDP (R00332, EC 2.7.4.8). Catalysed by guanylate kinase: gmk (MPSYJ_40110).
4. GDP <=> GTP. ATP + GDP <=> ADP + GTP (R00330, EC 2.7.4.6). Catalysed by nucleoside-diphosphate kinase: ndk.

Pyrimidine ribonucleotide biosynthesis, UMP => UDP/UTP,CDP/CTP (module M00052, complete in this genome):
1. UMP <=> UDP. ATP + UMP <=> ADP + UDP (R00158, EC 2.7.4.22). Catalysed by uridylate kinase: pyrH (MPSYJ_44260).
2. UDP <=> UTP. ATP + UDP <=> ADP + UTP (R00156, EC 2.7.4.6). Catalysed by nucleoside-diphosphate kinase: ndk.
3. UTP <=> CTP. ATP + UTP + Ammonia <=> ADP + Orthophosphate + CTP (R00571, EC 6.3.4.2). Catalysed by CTP synthase: pyrG (MPSYJ_37610). Alternatively: ATP + UTP + L-Glutamine + H2O <=> ADP + Orthophosphate + CTP + L-Glutamate (R00573, EC 6.3.4.2). Catalysed by CTP synthase: pyrG.
4. CTP <=> CDP. ATP + CDP <=> ADP + CTP (R00570, EC 2.7.4.6). Catalysed by nucleoside-diphosphate kinase: ndk.

NAD biosynthesis, aspartate => quinolinate => NAD (module M00115, complete in this genome):
1. L-Aspartate <=> Iminoaspartate. L-Aspartate + Oxygen <=> Iminoaspartate + Hydrogen peroxide (R00481, EC 1.4.3.16). Catalysed by L-aspartate oxidase: nadB (MPSYJ_38930).
2. Iminoaspartate <=> Quinolinate. Quinolinate + 2 H2O + Orthophosphate <=> Iminoaspartate + Glycerone phosphate (R04292, EC 2.5.1.72). Catalysed by quinolinate synthase: nadA (MPSYJ_38940).
3. Quinolinate <=> Nicotinate D-ribonucleotide. Nicotinate D-ribonucleotide + Diphosphate + CO2 <=> Quinolinate + 5-Phospho-alpha-D-ribose 1-diphosphate (R03348, EC 2.4.2.19). Catalysed by nicotinate-nucleotide pyrophosphorylase (carboxylating): nadC (MPSYJ_38920).
4. Nicotinate D-ribonucleotide <=> Deamino-NAD+. ATP + Nicotinate D-ribonucleotide <=> Diphosphate + Deamino-NAD+ (R03005, EC 2.7.7.18). Catalysed by nicotinate-nucleotide adenylyltransferase: nadD (MPSYJ_28560).
5. Deamino-NAD+ <=> NAD+. ATP + Deamino-NAD+ + L-Glutamine + H2O <=> AMP + Diphosphate + NAD+ + L-Glutamate (R00257, EC 6.3.5.1). Catalysed by NAD+ synthase (glutamine-hydrolysing): nadE (MPSYJ_28440).

Coenzyme A biosynthesis, pantothenate => CoA (module M00120, complete in this genome):
1. Pantothenate <=> D-4'-Phosphopantothenate. ATP + Pantothenate <=> ADP + D-4'-Phosphopantothenate (R03018, EC 2.7.1.33). Catalysed by type I pantothenate kinase: coaA (MPSYJ_21960); type III pantothenate kinase: coaX (MPSYJ_15360).
2. D-4'-Phosphopantothenate <=> (R)-4'-Phosphopantothenoyl-L-cysteine. CTP + D-4'-Phosphopantothenate + L-Cysteine <=> CMP + Diphosphate + (R)-4'-Phosphopantothenoyl-L-cysteine (R04231, EC 6.3.2.5). Catalysed by phosphopantothenoylcysteine decarboxylase / phosphopantothenate---cysteine ligase: coaBC (MPSYJ_40090).
3. (R)-4'-Phosphopantothenoyl-L-cysteine <=> Pantetheine 4'-phosphate. (R)-4'-Phosphopantothenoyl-L-cysteine <=> Pantetheine 4'-phosphate + CO2 (R03269, EC 4.1.1.36). Catalysed by phosphopantothenoylcysteine decarboxylase / phosphopantothenate---cysteine ligase: coaBC.
4. Pantetheine 4'-phosphate <=> Dephospho-CoA. ATP + Pantetheine 4'-phosphate <=> Diphosphate + Dephospho-CoA (R03035, EC 2.7.7.3). Catalysed by pantetheine-phosphate adenylyltransferase: coaD (MPSYJ_45030).
5. Dephospho-CoA <=> CoA. ATP + Dephospho-CoA <=> ADP + CoA (R00130, EC 2.7.1.24). Catalysed by dephospho-CoA kinase: coaE (MPSYJ_38270).

Biotin biosynthesis, pimeloyl-ACP/CoA => biotin (module M00123, complete in this genome):
1. Pimeloyl-[acyl-carrier protein] <=> 8-Amino-7-oxononanoate. Pimeloyl-[acyl-carrier protein] + L-Alanine <=> 8-Amino-7-oxononanoate + Acyl-carrier protein + CO2 (R10124, EC 2.3.1.47). Catalysed by 8-amino-7-oxononanoate synthase: bioF (MPSYJ_39040).
2. New starting compound: Pimeloyl-CoA <=> 8-Amino-7-oxononanoate. Pimeloyl-CoA + L-Alanine <=> 8-Amino-7-oxononanoate + CoA + CO2 (R03210, EC 2.3.1.47). Catalysed by 8-amino-7-oxononanoate synthase: bioF.
3. 8-Amino-7-oxononanoate <=> 7,8-Diaminononanoate. S-Adenosyl-L-methionine + 8-Amino-7-oxononanoate <=> S-Adenosyl-4-methylthio-2-oxobutanoate + 7,8-Diaminononanoate (R03231, EC 2.6.1.62). Catalysed by adenosylmethionine---8-amino-7-oxononanoate aminotransferase: bioA (MPSYJ_39050).
4. 7,8-Diaminononanoate <=> Dethiobiotin. ATP + 7,8-Diaminononanoate + CO2 <=> ADP + Orthophosphate + Dethiobiotin (R03182, EC 6.3.3.3). Catalysed by dethiobiotin synthetase: bioD (MPSYJ_39030).
5. Dethiobiotin <=> Biotin. Dethiobiotin + Sulfur donor + 2 S-Adenosyl-L-methionine + 2 e- + 2 H+ <=> Biotin + 2 L-Methionine + 2 5'-Deoxyadenosine (R01078, EC 2.8.1.6). Catalysed by biotin synthase: bioB (MPSYJ_38990).

Assimilatory sulfate reduction, sulfate => H2S (module M00176, complete in this genome):
1. Sulfate <=> Adenylyl sulfate. ATP + Sulfate <=> Diphosphate + Adenylyl sulfate (R00529, EC 2.7.7.4). Catalysed by bifunctional enzyme CysN/CysC: cysNC (MPSYJ_24470); sulfate adenylyltransferase subunit 2: cysD (MPSYJ_24460).
2. Adenylyl sulfate <=> 3'-Phosphoadenylyl sulfate. ATP + Adenylyl sulfate <=> ADP + 3'-Phosphoadenylyl sulfate (R00509, EC 2.7.1.25). Catalysed by bifunctional enzyme CysN/CysC: cysNC.
3. 3'-Phosphoadenylyl sulfate <=> Sulfite. Thioredoxin + 3'-Phosphoadenylyl sulfate <=> Thioredoxin disulfide + Sulfite + Adenosine 3',5'-bisphosphate (R02021, EC 1.8.4.8). Catalysed by phosphoadenosine phosphosulfate reductase: cysH (MPSYJ_29130).
4. Sulfite <=> Hydrogen sulfide. Hydrogen sulfide + 3 NADP+ + 3 H2O <=> Sulfite + 3 NADPH + 3 H+ (R00858, EC 1.8.1.2). Catalysed by sulfite reductase (NADPH) flavoprotein alpha-component: MPSYJ_31650. Alternatively: Hydrogen sulfide + 6 Oxidized ferredoxin + 3 H2O <=> Sulfite + 6 Reduced ferredoxin + 6 H+ (R00859, EC 1.8.7.1). Catalysed by sulfite reductase (ferredoxin): MPSYJ_29140.

Fatty acid biosynthesis, initiation (module M00082, complete in this genome):
1. Acetyl-CoA <=> Malonyl-CoA. ATP + Acetyl-CoA + HCO3- <=> ADP + Orthophosphate + Malonyl-CoA (R00742, EC 6.4.1.2). Catalysed by acetyl-CoA carboxylase biotin carboxyl carrier protein: MPSYJ_49220; acetyl-CoA/propionyl-CoA/long-chain acyl-CoA carboxylase, biotin carboxylase, biotin carboxyl carrier protein: MPSYJ_50550; acetyl-CoA/propionyl-CoA carboxylase carboxyl transferase subunit: MPSYJ_30170.
2. Malonyl-CoA <=> Malonyl-[acyl-carrier protein]. Malonyl-CoA + Acyl-carrier protein <=> CoA + Malonyl-[acyl-carrier protein] (R01626, EC 2.3.1.39, 2.3.1.-). Catalysed by [acyl-carrier-protein] S-malonyltransferase: MPSYJ_30210, MPSYJ_54240; fatty acid synthase, bacteria type: MPSYJ_26890.
3. From the substrate of step 1: Acetyl-CoA <=> Acetyl-[acyl-carrier protein]. Acetyl-CoA + Acyl-carrier protein <=> CoA + Acetyl-[acyl-carrier protein] (R01624, EC 2.3.1.-). Catalysed by fatty acid synthase, bacteria type: MPSYJ_26890.
4. Acetyl-[acyl-carrier protein] + Malonyl-[acyl-carrier protein] <=> Acetoacetyl-[acp]. Reaction R04355 (fabF, MPSYJ_26890), as in step 1 of module M00083.
* Alternative to steps 3-4: Acetyl-CoA + Malonyl-[acyl-carrier protein] <=> Acetoacetyl-[acp]. Acetyl-CoA + Malonyl-[acyl-carrier protein] <=> Acetoacetyl-[acp] + CoA + CO2 (R10707, EC 2.3.1.180). Catalysed by 3-oxoacyl-[acyl-carrier-protein] synthase III: fabH3 (MPSYJ_18900), MPSYJ_53390.

Ergothioneine biosynthesis, bacteria, histidine => ergothioneine (module M01062, complete in this genome):
1. L-Glutamate + L-Cysteine <=> gamma-L-Glutamyl-L-cysteine. ATP + L-Glutamate + L-Cysteine <=> ADP + Orthophosphate + gamma-L-Glutamyl-L-cysteine (R00894, EC 6.3.2.2). Catalysed by glutamate---cysteine ligase: egtA (MPSYJ_14300); glutamate---cysteine ligase / carboxylate-amine ligase: MPSYJ_03390, MPSYJ_19340.
2. New starting compound: L-Histidine <=> Hercynine. L-Histidine + 3 S-Adenosyl-L-methionine + H+ <=> Hercynine + 3 S-Adenosyl-L-homocysteine (R01169, EC 2.1.1.44). Catalysed by L-histidine Nalpha-methyltransferase: egtD (MPSYJ_14330).
3. gamma-L-Glutamyl-L-cysteine + Hercynine <=> gamma-L-Glutamyl-S-(hercyn-2-yl)-L-cysteine S-oxide. Hercynine + gamma-L-Glutamyl-L-cysteine + Oxygen <=> gamma-L-Glutamyl-S-(hercyn-2-yl)-L-cysteine S-oxide + H2O (R11013, EC 1.14.99.50). Catalysed by gamma-glutamyl hercynylcysteine S-oxide synthase: egtB (MPSYJ_14310).
4. gamma-L-Glutamyl-S-(hercyn-2-yl)-L-cysteine S-oxide <=> S-(Hercyn-2-yl)-L-cysteine S-oxide. gamma-L-Glutamyl-S-(hercyn-2-yl)-L-cysteine S-oxide + H2O <=> S-(Hercyn-2-yl)-L-cysteine S-oxide + L-Glutamate (R11021, EC 3.5.1.118). Catalysed by gamma-glutamyl hercynylcysteine S-oxide hydrolase: egtC (MPSYJ_14320).
5. S-(Hercyn-2-yl)-L-cysteine S-oxide <=> Ergothioneine. S-(Hercyn-2-yl)-L-cysteine S-oxide + Reduced acceptor <=> Ergothioneine + Pyruvate + Ammonia + Acceptor (R11023, EC 4.4.1.36). Catalysed by hercynylcysteine S-oxide lyase: egtE (MPSYJ_14340).

Galactofuranan biosynthesis, decaprenyl phosphate + UDP-GlcNAc (+ dTDP-Rha/UDP-Galf) => GL-5 (module M00888, complete in this genome):
1. Decaprenol phosphate + UDP-N-acetyl-D-glucosamine <=> GlcNAc-pyrophosphoryldecaprenol. UDP-N-acetyl-D-glucosamine + Decaprenol phosphate <=> UMP + GlcNAc-pyrophosphoryldecaprenol (R12075, EC 2.7.8.35). Catalysed by UDP-GlcNAc:undecaprenyl-phosphate/decaprenyl-phosphate GlcNAc-1-phosphate transferase: wecA (MPSYJ_24970).
2. GlcNAc-pyrophosphoryldecaprenol + dTDP-L-rhamnose <=> Rhamnosyl-N-acetyl-glucosaminyl-decaprenyl diphosphate. dTDP-L-rhamnose + GlcNAc-pyrophosphoryldecaprenol <=> dTDP + Rhamnosyl-N-acetyl-glucosaminyl-decaprenyl diphosphate (R12077, EC 2.4.1.289). Catalysed by N-acetylglucosaminyl-diphospho-decaprenol L-rhamnosyltransferase: MPSYJ_49730.
3. Rhamnosyl-N-acetyl-glucosaminyl-decaprenyl diphosphate + UDP-alpha-D-galactofuranose <=> Glycolipid 3. UDP-alpha-D-galactofuranose + Rhamnosyl-N-acetyl-glucosaminyl-decaprenyl diphosphate <=> UDP + Glycolipid 3 (R12078, EC 2.4.1.287). Catalysed by rhamnopyranosyl-N-acetylglucosaminyl-diphospho-decaprenol beta-1,3/1,4-galactofuranosyltransferase: glfT1 (MPSYJ_12620).
4. Glycolipid 3 <=> Glycolipid 4. UDP-alpha-D-galactofuranose + Glycolipid 3 <=> UDP + Glycolipid 4 (R12079, EC 2.4.1.287). Catalysed by rhamnopyranosyl-N-acetylglucosaminyl-diphospho-decaprenol beta-1,3/1,4-galactofuranosyltransferase: glfT1.
5. Glycolipid 4 <=> Glycolipid 5. UDP-alpha-D-galactofuranose + Glycolipid 4 <=> UDP + Glycolipid 5 (R12080, EC 2.4.1.288). Catalysed by galactofuranosylgalactofuranosylrhamnosyl-N-acetylglucosaminyl-diphospho-decaprenol beta-1,5/1,6-galactofuranosyltransferase: glfT2 (MPSYJ_12300).

GABA (gamma-Aminobutyrate) shunt (module M00027, complete in this genome):
1. L-Glutamate <=> 4-Aminobutanoate. L-Glutamate <=> 4-Aminobutanoate + CO2 (R00261, EC 4.1.1.15). Catalysed by glutamate decarboxylase: gadB (MPSYJ_52520).
2. 4-Aminobutanoate <=> Succinate semialdehyde. 4-Aminobutanoate + 2-Oxoglutarate <=> Succinate semialdehyde + L-Glutamate (R01648, EC 2.6.1.19). Catalysed by 4-aminobutyrate aminotransferase: MPSYJ_34560; 4-aminobutyrate aminotransferase / (S)-3-amino-2-methylpropionate transaminase / 5-aminovalerate transaminase: gabT_1 (MPSYJ_41120), gabT_2 (MPSYJ_47760).
3. Succinate semialdehyde <=> Succinate. Succinate semialdehyde + NAD+ + H2O <=> Succinate + NADH + H+ (R00713, EC 1.2.1.16). Catalysed by succinate-semialdehyde dehydrogenase / glutarate-semialdehyde dehydrogenase: MPSYJ_08110, MPSYJ_09670, MPSYJ_19740. Alternatively: Succinate semialdehyde + NADP+ + H2O <=> Succinate + NADPH + H+ (R00714, EC 1.2.1.16, 1.2.1.79). Catalysed by succinate-semialdehyde dehydrogenase / glutarate-semialdehyde dehydrogenase: MPSYJ_08110, MPSYJ_09670, MPSYJ_19740.

Adenine ribonucleotide biosynthesis, IMP => ADP,ATP (module M00049, complete in this genome):
1. IMP <=> N6-(1,2-Dicarboxyethyl)-AMP. GTP + IMP + L-Aspartate <=> GDP + Orthophosphate + N6-(1,2-Dicarboxyethyl)-AMP (R01135, EC 6.3.4.4). Catalysed by adenylosuccinate synthase: purA (MPSYJ_04260).
2. N6-(1,2-Dicarboxyethyl)-AMP <=> AMP. N6-(1,2-Dicarboxyethyl)-AMP <=> Fumarate + AMP (R01083, EC 4.3.2.2). Catalysed by adenylosuccinate lyase: purB.
3. AMP <=> ADP. ATP + AMP <=> 2 ADP (R00127, EC 2.7.4.3). Catalysed by adenylate kinase: adk (MPSYJ_53450).
4. ADP <=> ATP. ATP + NDP <=> ADP + Nucleoside triphosphate (R00331, EC 2.7.4.6). Catalysed by nucleoside-diphosphate kinase: ndk.

UDP-Glc biosynthesis, Glc => UDP-Glc (module M00549, complete in this genome):
1. alpha-D-Glucose <=> alpha-D-Glucose 6-phosphate. Reaction R01786 (MPSYJ_54230), as in step 1 of module M00001. Alternatively: Reaction R02189 (MPSYJ_42210), as in step 1 of module M00001.
2. alpha-D-Glucose 6-phosphate <=> D-Glucose 1-phosphate. D-Glucose 1-phosphate <=> alpha-D-Glucose 6-phosphate (R00959, EC 5.4.2.2). Catalysed by phosphoglucomutase: pgm (MPSYJ_46770).
3. D-Glucose 1-phosphate <=> UDP-glucose. UTP + D-Glucose 1-phosphate <=> Diphosphate + UDP-glucose (R00289, EC 2.7.7.9). Catalysed by UTP--glucose-1-phosphate uridylyltransferase: galU (MPSYJ_20200).

Betaine biosynthesis, choline => betaine (module M00555, complete in this genome):
1. Choline <=> Betaine aldehyde. Choline + Oxygen <=> Betaine aldehyde + Hydrogen peroxide (R01022, EC 1.1.3.17). Catalysed by choline oxidase: MPSYJ_32570.
2. Betaine aldehyde <=> Betaine. Betaine aldehyde + NAD+ + H2O <=> Betaine + NADH + 2 H+ (R02565, EC 1.2.1.8). Catalysed by betaine-aldehyde dehydrogenase: betB (MPSYJ_32550), MPSYJ_41130, MPSYJ_51670. Alternatively: Betaine aldehyde + NADP+ + H2O <=> Betaine + NADPH + 2 H+ (R02566, EC 1.2.1.8). Catalysed by betaine-aldehyde dehydrogenase: betB, MPSYJ_41130, MPSYJ_51670. Alternatively: Betaine aldehyde + Oxygen + H2O <=> Betaine + Hydrogen peroxide (R08211, EC 1.1.3.17). Catalysed by choline oxidase: MPSYJ_32570.

Glycine cleavage system (module M00621, complete in this genome):
1. Glycine + Lipoylprotein <=> [Protein]-S8-aminomethyldihydrolipoyllysine + CO2 (R03425, EC 1.4.4.2). Catalysed by glycine cleavage system P protein (glycine dehydrogenase): gcvP (MPSYJ_36640).
2. [Protein]-S8-aminomethyldihydrolipoyllysine + Tetrahydrofolate <=> Dihydrolipoylprotein + 5,10-Methylenetetrahydrofolate + Ammonia (R04125, EC 2.1.2.10). Catalysed by glycine cleavage system T protein (aminomethyltransferase): gcvT (MPSYJ_30840).
3. Dihydrolipoylprotein <=> Lipoylprotein. Dihydrolipoylprotein + NAD+ <=> Lipoylprotein + NADH + H+ (R03815, EC 1.8.1.4). Catalysed by dihydrolipoyl dehydrogenase: lpdA_1, lpdA_2.
4. From the substrate of step 2: Glycine + Tetrahydrofolate <=> Ammonia + 5,10-Methylenetetrahydrofolate. Glycine + Tetrahydrofolate + NAD+ <=> 5,10-Methylenetetrahydrofolate + Ammonia + CO2 + NADH + H+ (R01221, EC 1.4.1.27). Catalysed by glycine cleavage system P protein (glycine dehydrogenase): gcvP; dihydrolipoyl dehydrogenase: lpdA_1, lpdA_2; glycine cleavage system T protein (aminomethyltransferase): gcvT; glycine cleavage system H protein: gcvH (MPSYJ_36690).

Leucine biosynthesis, 2-oxoisovalerate => 2-oxoisocaproate (module M00432, complete in this genome):
1. 3-Methyl-2-oxobutanoic acid + Acetyl-CoA <=> alpha-Isopropylmalate. alpha-Isopropylmalate + CoA <=> Acetyl-CoA + 3-Methyl-2-oxobutanoic acid + H2O (R01213, EC 2.3.3.13). Catalysed by 2-isopropylmalate synthase: leuA (MPSYJ_14100).
2. alpha-Isopropylmalate => (2R,3S)-3-Isopropylmalate. alpha-Isopropylmalate <=> 2-Isopropylmaleate + H2O (R03968, EC 4.2.1.33). Catalysed by 3-isopropylmalate/(R)-2-methylmalate dehydratase large subunit: leuC (MPSYJ_45290); 3-isopropylmalate/(R)-2-methylmalate dehydratase small subunit: leuD (MPSYJ_45280). Then: (2R,3S)-3-Isopropylmalate <=> 2-Isopropylmaleate + H2O (R04001, EC 4.2.1.33). Catalysed by 3-isopropylmalate/(R)-2-methylmalate dehydratase large subunit: leuC; 3-isopropylmalate/(R)-2-methylmalate dehydratase small subunit: leuD.
3. (2R,3S)-3-Isopropylmalate <=> 4-Methyl-2-oxopentanoate. (2R,3S)-3-Isopropylmalate + NAD+ <=> (2S)-2-Isopropyl-3-oxosuccinate + NADH + H+ (R04426, EC 1.1.1.85). Catalysed by 3-isopropylmalate dehydrogenase: leuB (MPSYJ_45350). Then: 4-Methyl-2-oxopentanoate + CO2 <=> (2S)-2-Isopropyl-3-oxosuccinate (R01652). Non-enzymatic.

Pyruvate oxidation, pyruvate => acetyl-CoA (module M00307, complete in this genome):
1. Pyruvate + Thiamin diphosphate => 2-(alpha-Hydroxyethyl)thiamine diphosphate. Pyruvate + Thiamin diphosphate <=> 2-(alpha-Hydroxyethyl)thiamine diphosphate + CO2 (R00014, EC 1.2.4.1, 2.2.1.6). Catalysed by pyruvate dehydrogenase E1 component subunit alpha: pdhA (MPSYJ_53100); pyruvate dehydrogenase E1 component subunit beta: pdhB (MPSYJ_53090); pyruvate dehydrogenase E1 component: aceE (MPSYJ_30230); acetolactate synthase I/II/III large subunit: MPSYJ_07020, ilvX, MPSYJ_19080, ilvB, MPSYJ_53410; acetolactate synthase I/III small subunit: ilvH.
2. 2-(alpha-Hydroxyethyl)thiamine diphosphate + Enzyme N6-(lipoyl)lysine <=> [Dihydrolipoyllysine-residue acetyltransferase] S-acetyldihydrolipoyllysine + Thiamin diphosphate (R03270, EC 1.2.4.1). Catalysed by pyruvate dehydrogenase E1 component subunit alpha: pdhA; pyruvate dehydrogenase E1 component subunit beta: pdhB; pyruvate dehydrogenase E1 component: aceE.
3. [Dihydrolipoyllysine-residue acetyltransferase] S-acetyldihydrolipoyllysine => Acetyl-CoA + Enzyme N6-(dihydrolipoyl)lysine. Acetyl-CoA + Enzyme N6-(dihydrolipoyl)lysine <=> CoA + [Dihydrolipoyllysine-residue acetyltransferase] S-acetyldihydrolipoyllysine (R02569, EC 2.3.1.12). Catalysed by pyruvate dehydrogenase E2 component (dihydrolipoyllysine-residue acetyltransferase): sucB (MPSYJ_30790), pdhC (MPSYJ_53080).
* Alternative to steps 1-3: Pyruvate <=> Acetyl-CoA. Pyruvate + CoA + NAD+ <=> Acetyl-CoA + CO2 + NADH + H+ (R00209, EC 1.2.1.104). Catalysed by pyruvate dehydrogenase E1 component subunit alpha: pdhA; pyruvate dehydrogenase E1 component subunit beta: pdhB; pyruvate dehydrogenase E1 component: aceE; dihydrolipoyl dehydrogenase: lpdA_1, lpdA_2; pyruvate dehydrogenase E2 component (dihydrolipoyllysine-residue acetyltransferase): sucB, pdhC. Alternatively: 2 Reduced ferredoxin + Acetyl-CoA + CO2 + 2 H+ <=> 2 Oxidized ferredoxin + Pyruvate + CoA (R01196, EC 1.2.7.1, 1.2.7.11). Catalysed by 2-oxoglutarate/2-oxoacid ferredoxin oxidoreductase subunit alpha: MPSYJ_28210; 2-oxoglutarate/2-oxoacid ferredoxin oxidoreductase subunit beta: orB; pyruvate-ferredoxin/flavodoxin oxidoreductase: nifJ-1 (MPSYJ_00330). Alternatively: Pyruvate + CoA + Oxidized flavodoxin <=> Acetyl-CoA + CO2 + Reduced flavodoxin (R10866, EC 1.2.8.1). Catalysed by pyruvate-ferredoxin/flavodoxin oxidoreductase: nifJ-1.
4. Enzyme N6-(dihydrolipoyl)lysine <=> Enzyme N6-(lipoyl)lysine. Reaction R07618 (lpdA_1, lpdA_2), as in step 6 of module M00009.

dTDP-L-Rha biosynthesis, Glc-1P => dTDP-L-Rha (module M00793, complete in this genome):
1. D-Glucose 1-phosphate <=> dTDP-glucose. dTTP + D-Glucose 1-phosphate <=> Diphosphate + dTDP-glucose (R02328, EC 2.7.7.24). Catalysed by glucose-1-phosphate thymidylyltransferase: MPSYJ_04790.
2. dTDP-glucose <=> dTDP-4-oxo-6-deoxy-D-glucose. dTDP-glucose <=> dTDP-4-oxo-6-deoxy-D-glucose + H2O (R06513, EC 4.2.1.46). Catalysed by dTDP-glucose 4,6-dehydratase: rfbB (MPSYJ_37210), rmlB (MPSYJ_53280).
3. dTDP-4-oxo-6-deoxy-D-glucose <=> dTDP-4-dehydro-beta-L-rhamnose (R06514, EC 5.1.3.13). Catalysed by dTDP-4-dehydrorhamnose 3,5-epimerase: rmlC (MPSYJ_53290).
4. dTDP-4-dehydro-beta-L-rhamnose <=> dTDP-L-rhamnose. dTDP-L-rhamnose + NADP+ <=> dTDP-4-dehydro-beta-L-rhamnose + NADPH + H+ (R02777, EC 1.1.1.133). Catalysed by dTDP-4-dehydrorhamnose reductase: rmlD (MPSYJ_49740).

Glycogen biosynthesis, glucose-1P => glycogen/starch (module M00854, complete in this genome):
1. D-Glucose 1-phosphate <=> UDP-glucose. Reaction R00289 (galU), as in step 3 of module M00549.
2. UDP-glucose <=> Amylose. UDP-glucose + Amylose <=> UDP + Amylose (R00292, EC 2.4.1.11). Catalysed by glycogen synthase: MPSYJ_45640.
3. From the substrate of step 1: D-Glucose 1-phosphate <=> ADP-glucose. ATP + D-Glucose 1-phosphate <=> Diphosphate + ADP-glucose (R00948, EC 2.7.7.27). Catalysed by glucose-1-phosphate adenylyltransferase: glgC_1 (MPSYJ_23640), glgC_2 (MPSYJ_46690).
4. ADP-glucose <=> Amylose. Reaction R02421. No gene is listed for this step.
5. Amylose <=> Starch (R02110, EC 2.4.1.18). Catalysed by 1,4-alpha-glucan branching enzyme: glgB (MPSYJ_25190); 1,4-alpha-glucan branching enzyme: MPSYJ_45630.

Lipoic acid biosynthesis, plants and bacteria, octanoyl-ACP => dihydrolipoyl-E2/H (module M00881, complete in this genome):
1. Octanoyl-[acp] <=> [Lipoyl-carrier protein E2]-N6-octanoyl-L-lysine. Octanoyl-[acp] + Lipoyl-carrier protein E2 <=> [Lipoyl-carrier protein E2]-N6-octanoyl-L-lysine + Acyl-carrier protein (R12427, EC 2.3.1.181). Catalysed by lipoyl(octanoyl) transferase: lipB (MPSYJ_30770).
2. [Lipoyl-carrier protein E2]-N6-octanoyl-L-lysine <=> Enzyme N6-(dihydrolipoyl)lysine. [Lipoyl-carrier protein E2]-N6-octanoyl-L-lysine + [Fe-S] cluster scaffold protein carrying a [4Fe-4S]2+ cluster + 2 S-Adenosyl-L-methionine + 2 Reduced [2Fe-2S] ferredoxin + 8 H+ <=> Enzyme N6-(dihydrolipoyl)lysine + [Fe-S] cluster scaffold protein + 2 Hydrogen sulfide + 4 Fe2+ + 2 L-Methionine + 2 5'-Deoxyadenosine + 2 Oxidized [2Fe-2S] ferredoxin (R12423, EC 2.8.1.8). Catalysed by lipoyl synthase: lipA (MPSYJ_30760).
3. From the substrate of step 1: Octanoyl-[acp] <=> [Glycine cleavage system H]-N6-octanoyl-L-lysine. Octanoyl-[acp] + Glycine cleavage system H <=> [Glycine cleavage system H]-N6-octanoyl-L-lysine + Acyl-carrier protein (R12428, EC 2.3.1.181). Catalysed by lipoyl(octanoyl) transferase: lipB.
4. [Glycine cleavage system H]-N6-octanoyl-L-lysine <=> Dihydrolipoylprotein. [Glycine cleavage system H]-N6-octanoyl-L-lysine + [Fe-S] cluster scaffold protein carrying a [4Fe-4S]2+ cluster + 2 S-Adenosyl-L-methionine + 2 Reduced [2Fe-2S] ferredoxin + 8 H+ <=> Dihydrolipoylprotein + [Fe-S] cluster scaffold protein + 2 Hydrogen sulfide + 4 Fe2+ + 2 L-Methionine + 2 5'-Deoxyadenosine + 2 Oxidized [2Fe-2S] ferredoxin (R12424, EC 2.8.1.8). Catalysed by lipoyl synthase: lipA.

Proline metabolism (module M00972, complete in this genome):
1. L-Ornithine <=> L-Glutamate 5-semialdehyde. L-Ornithine + 2-Oxoglutarate <=> L-Glutamate 5-semialdehyde + L-Glutamate (R00667, EC 2.6.1.13). Catalysed by ornithine--oxo-acid transaminase: rocD (MPSYJ_53940).
2. L-Glutamate 5-semialdehyde <=> (S)-1-Pyrroline-5-carboxylate. L-Glutamate 5-semialdehyde <=> (S)-1-Pyrroline-5-carboxylate + H2O (R03314). Non-enzymatic.
